methylglyoxal degradation I in an organism or community that the file does not name
Subsystem of bin_148 (David-Lee86/min-com-choc), a genome-scale metabolic model of an organism or community that the file does not name. It holds 3 reactions and 6 genes.

- an electron-transfer quinone + (R)-lactate => an electron-transfer quinol + pyruvate in the cytosol. RXN-20917, encoded by bin_148_contig6_316581_318299_-.
- (R)-S-lactoylglutathione + H2O => H+ + glutathione + (R)-lactate in the cytosol. S-(2-Hydroxyacyl)glutathione hydrolase, encoded by (bin_148_contig6_310378_310653_+) or (bin_148_contig6_309881_310231_+).
- methylglyoxal + glutathione => (R)-S-lactoylglutathione in the cytosol. (R)-S-Lactoylglutathione methylglyoxal-lyase (isomerizing), encoded by (bin_148_contig9_11638_12030_-) or (bin_148_contig12_119395_119805_-) or (bin_148_contig12_163340_163732_+).

Genes: bin_148_contig6_316581_318299_-, bin_148_contig6_310378_310653_+, bin_148_contig6_309881_310231_+, bin_148_contig9_11638_12030_-, bin_148_contig12_119395_119805_-, bin_148_contig12_163340_163732_+